# Cardiolipin Biosynthesis CL(14:0/i-19:0/21:0/i-24:0) (SMP0204137)

Organism: Homo sapiens
Category: Metabolic

## Description
Cardiolipin (CL) is an important component of the inner mitochondrial membrane where it constitutes about 20% of the total lipid composition. It is essential for the optimal function of numerous enzymes that are involved in mitochondrial energy metabolism (Wikipedia). Cardiolipin biosynthesis occurs mainly in the mitochondria, but there also exists an alternative synthesis route for CDP-diacylglycerol that takes place in the endoplasmic reticulum. This second route may supplement this pathway. All membrane-localized enzymes are coloured dark green in the image. First, dihydroxyacetone phosphate (or glycerone phosphate) from glycolysis is used by the cytosolic enzyme glycerol-3-phosphate dehydrogenase [NAD(+)] to synthesize sn-glycerol 3-phosphate. Second, the mitochondrial outer membrane enzyme glycerol-3-phosphate acyltransferase esterifies an acyl-group to the sn-1 position of sn-glycerol 3-phosphate to form 1-acyl-sn-glycerol 3-phosphate (lysophosphatidic acid or LPA). Third, the enzyme 1-acyl-sn-glycerol-3-phosphate acyltransferase converts LPA into phosphatidic acid (PA or 1,2-diacyl-sn-glycerol 3-phosphate) by esterifying an acyl-group to the sn-2 position of the glycerol backbone. PA is then transferred to the inner mitochondrial membrane to continue cardiolipin synthesis. Fourth, magnesium-dependent phosphatidate cytidylyltransferase catalyzes the conversion of PA into CDP-diacylglycerol. Fifth, CDP-diacylglycerol--glycerol-3-phosphate 3-phosphatidyltransferase synthesizes phosphatidylglycerophosphate (PGP). Sixth, phosphatidylglycerophosphatase and protein-tyrosine phosphatase dephosphorylates PGP to form phosphatidylglycerol (PG). Last, cardiolipin synthase catalyzes the synthesis of cardiolipin by transferring a phosphatidyl group from a second CDP-diacylglycerol to PG. It requires a divalent metal cation cofactor.

## References
PMID 16678169, PMID 21173190, PMID 22409430, PMID 18238778, PMID 16460752, PMID 24549054, PMID 7772607, PMID 14702039, PMID 17974005